One subsystem of filtered-Reactions.tbl (DriesClose/Validation-PaRMMoSaHN), a genome-scale metabolic model of an organism or community that the file does not name: 10 reactions and 7 genes.

1. D-Glucosamine 1-phosphate 1,6-phosphomutase, EC 5.4.2.10
   D-Glucosamine1-phosphate ⇌ D-Glucosamine phosphate  (cytosol)
   Genes: MAHDIM_02760
   KEGG R02060; MetaNetX MNXR102526

2. N-Acetyl-D-galactosamine 6-phosphate amidohydrolase, EC 3.5.1.25, 3.5.1.80
   H2O + N-Acetyl-D-galactosamine 6-phosphate ⇌ Acetate + D-Galactosamine 6-phosphate  (cytosol)
   Genes: MAHDIM_07595
   KEGG R05168; MetaNetX MNXR109369

3. Acetyl-CoA:D-glucosamine-1-phosphate N-acetyltransferase, EC 2.3.1.157
   Acetyl-CoA + D-Glucosamine1-phosphate → H+ + CoA + N-Acetyl-D-glucosamine1-phosphate  (cytosol)
   Genes: MAHDIM_10935

4. UTP:N-acetyl-alpha-D-glucosamine-1-phosphate uridylyltransferase, EC 2.7.7.23
   UTP + N-Acetyl-D-glucosamine1-phosphate ⇌ PPi + UDP-N-acetylglucosamine  (cytosol)
   Genes: MAHDIM_10935

5. Phosphoenolpyruvate:UDP-N-acetyl-D-glucosamine 1-carboxyvinyl-transferase, EC 2.5.1.7
   Phosphoenolpyruvate + UDP-N-acetylglucosamine → Phosphate + UDP-N-acetylglucosamine enolpyruvate  (cytosol)
   Genes: MAHDIM_02205 or MAHDIM_03020
   KEGG R00660; MetaNetX MNXR105032

6. UDP-N-acetylmuramate:NADP+ oxidoreductase, EC 1.3.1.98, 1.1.1.158
   H+ + NADH + UDP-N-acetylglucosamine enolpyruvate → NAD + UDP-MurNAc  (cytosol)
   Genes: MAHDIM_06615
   MetaNetX MNXR108012

7. UDP-N-acetylmuramate:NADP+ oxidoreductase, EC 1.3.1.98, 1.1.1.158
   H+ + NADPH + UDP-N-acetylglucosamine enolpyruvate → NADP + UDP-MurNAc  (cytosol)
   Genes: MAHDIM_06615
   MetaNetX MNXR105041

8. N-acetylmuramate 6-phosphate hydro-lyase (N-acetyl-D-glucosamine 6-phosphate forming), EC 4.2.1.126
   H2O + MurNAc 6-phosphate → H+ + D-Lactate + N-Acetyl-D-glucosamine 6-phosphate  (cytosol)
   Genes: MAHDIM_06450
   KEGG R08555; MetaNetX MNXR95273

9. N-Acetyl-D-glucosamine-6-phosphate amidohydrolase, EC 3.5.1.25, 3.5.1.80
   H2O + N-Acetyl-D-glucosamine 6-phosphate → Acetate + D-Glucosamine phosphate  (cytosol)
   Genes: MAHDIM_07595
   KEGG R02059; MetaNetX MNXR95528

10. N-acetylmuramate 6-phosphate hydro-lyase (N-acetyl-D-glucosamine 6-phosphate forming), EC 4.2.1.126
   H2O + 2-acetamido-3-O-[(1R)-1-carboxylatoethyl]-2-deoxy-6-O-phosphonato-beta-D-glucopyranose → D-Lactate + N-Acetyl-D-glucosamine 6-phosphate  (cytosol)
   Genes: MAHDIM_06450

Genes: MAHDIM_10935, MAHDIM_02205, MAHDIM_03020, MAHDIM_07595, MAHDIM_02760, MAHDIM_06615, MAHDIM_06450

Subsystem: peptidoglycan recycling I